Organism: Homo sapiens
Category: Metabolic

Description:
A triglyceride (TG, triacylglycerol, TAG, or triacylglyceride) is an ester derived from glycerol and three fatty acids. Triglycerides are the main constituents of body fat in humans and other animals, as well as vegetable fat. They are also present in the blood to enable the bidirectional transference of adipose fat and blood glucose from the liver, and are a major component of human skin oils. (Wikipedia) De novo biosynthesis of triglycerides is also known as the phosphatidic acid pathway, and it is mainly associated with the liver and adipose tissue. All membrane-localized enzymes are coloured dark green in the image. First, dihydroxyacetone phosphate (or glycerone phosphate) from glycolysis is used by the cytosolic enzyme glycerol-3-phosphate dehydrogenase [NAD(+)] to synthesize sn-glycerol 3-phosphate. Second, the mitochondrial outer membrane enzyme glycerol-3-phosphate acyltransferase esterifies an acyl-group to the sn-1 position of sn-glycerol 3-phosphate to form 1-acyl-sn-glycerol 3-phosphate (lysophosphatidic acid or LPA). The next three steps are localized to the endoplasmic reticulum membrane. The enzyme 1-acyl-sn-glycerol-3-phosphate acyltransferase converts LPA into phosphatidic acid (1,2-diacyl-sn-glycerol 3-phosphate) by esterifying an acyl-group to the sn-2 position of the glycerol backbone. Next, magnesium-dependent phosphatidate phosphatase catalyzes the conversion of phosphatidic acid into diacylglycerol. Last, the enzyme diacylglycerol O-acyltransferase synthesizes triacylglycerol from diacylglycerol and a fatty acyl-CoA.

Proteins:
Glycerol-3-phosphate acyltransferase 1, mitochondrial (GPAM, Q9HCL2); Glycerol-3-phosphate dehydrogenase [NAD(+)], cytoplasmic (GPD1, P21695); 1-acyl-sn-glycerol-3-phosphate acyltransferase alpha (AGPAT1, Q99943); Diacylglycerol O-acyltransferase 1 (DGAT1, O75907); Phosphatidate phosphatase LPIN1 (LPIN1, Q14693)

Metabolites:
Coenzyme A; DG(24:0/20:5(5Z,8Z,11Z,14Z,17Z)/0:0); Dihydroxyacetone phosphate; Eicosapentaenoyl-CoA; Glycerol 3-phosphate; Hydrogen Ion; LPA(24:0/0:0); NAD; NADH; PA(24:0/20:5(5Z,8Z,11Z,14Z,17Z)); Phosphate; TG(24:0/20:5(5Z,8Z,11Z,14Z,17Z)/18:1(11Z)); Tetracosanoyl-CoA; Water; cis-Vaccenoyl-CoA

Reactions:
1. NADH + Dihydroxyacetone phosphate + Hydrogen Ion => NAD + Glycerol 3-phosphate; catalysed by Glycerol-3-phosphate dehydrogenase [NAD(+)], cytoplasmic (GPD1)
2. Tetracosanoyl-CoA + Glycerol 3-phosphate => Coenzyme A + LPA(24:0/0:0); catalysed by Glycerol-3-phosphate acyltransferase 1, mitochondrial (GPAM)
3. Eicosapentaenoyl-CoA + LPA(24:0/0:0) => Coenzyme A + PA(24:0/20:5(5Z,8Z,11Z,14Z,17Z)); catalysed by 1-acyl-sn-glycerol-3-phosphate acyltransferase alpha (AGPAT1)
4. PA(24:0/20:5(5Z,8Z,11Z,14Z,17Z)) + Water => DG(24:0/20:5(5Z,8Z,11Z,14Z,17Z)/0:0) + Phosphate; catalysed by Phosphatidate phosphatase LPIN1 (LPIN1)
5. DG(24:0/20:5(5Z,8Z,11Z,14Z,17Z)/0:0) + cis-Vaccenoyl-CoA => Coenzyme A + TG(24:0/20:5(5Z,8Z,11Z,14Z,17Z)/18:1(11Z)); catalysed by Diacylglycerol O-acyltransferase 1 (DGAT1)

Linked pathways:
Glycolysis via Dihydroxyacetone phosphate

References:
PMID 18238778, PMID 21873652, PMID 16214399, PMID 8944226, PMID 24549054, PMID 7772607, PMID 14702039, PMID 17974005

Pathway: De Novo Triacylglycerol Biosynthesis TG(24:0/20:5(5Z,8Z,11Z,14Z,17Z)/18:1(11Z)) (SMP0020579, PW021454)